One subsystem of 28080.85 (emmamglass/PATHGENN), a genome-scale metabolic model of Campylobacter upsaliensis: 11 reactions and 9 genes.
The model file names no subsystems; reactions are grouped by the subsystem or pathway that their identifiers have in BiGG, VMH, KEGG or MetaCyc, so a group may be only a fragment of its pathway.
Identifiers like cux:CUP3940_0318 are KEGG genes, often of other species, which seem to stand in for this genome's matching genes.

1. 2-C-methyl-D-erythritol 2,4-cyclodiphosphate synthase, EC 4.6.1.12
   CMP + 2-C-methyl-D-erythritol2-4-cyclodiphosphate → 2-phospho-4--cytidine5-diphospho-2-C-methyl-D-erythritol  (cytosol)
   Genes: cux:CUP3940_0318

2. Cdp-Me Kinase, EC 2.7.1.148
   4--cytidine5-diphospho-2-C-methyl-D-erythritol + ATP ⇌ ADP + H+ + 2-phospho-4--cytidine5-diphospho-2-C-methyl-D-erythritol  (cytosol)
   Genes: cux:CUP3940_0891

3. (E)-4-hydroxy-3-methylbut-2-en-1-yl-diphosphate:oxidized ferredoxin, EC 1.17.7.1
   2 H+ + 2-C-methyl-D-erythritol2-4-cyclodiphosphate + 2 Reducedferredoxin ⇌ H2O + 1-Hydroxy-2-methyl-2-butenyl 4-diphosphate + 2 Oxidizedferredoxin  (cytosol)
   Genes: cux:CUP3940_1077

4. (E)-4-hydroxy-3-methylbut-2-en-1-yl diphosphate reductase, EC 1.17.1.2
   1-Hydroxy-2-methyl-2-butenyl 4-diphosphate + NADH + H+ → DMAPP + H2O + NAD  (cytosol)
   Genes: cux:CUP3940_0980 or thep:DYI95_005535

5. (2E,6E)-farnesyl diphosphate synthetase, EC 2.5.1.1
   Isopentenyldiphosphate + DMAPP → PPi + H+ + Geranyldiphosphate  (cytosol)
   Genes: cux:CUP3940_1410

6. (2E,6E)-farnesyl diphosphate synthase, EC 2.5.1.10
   Geranyldiphosphate + Isopentenyldiphosphate → Farnesyldiphosphate + PPi + H+  (cytosol)
   Genes: cux:CUP3940_1410

7. Trans,Trans-Farnesyl-Diphosphate:Isopentenyl-Diphosphate Farnesyltranstransferase, EC 2.5.1.29
   Isopentenyldiphosphate + Farnesyldiphosphate → Geranylgeranyl diphosphate + PPi + H+  (cytosol)
   Genes: cux:CUP3940_1410

8. (2E,6E)-Farnesyl-Diphosphate:Isopentenyl-Diphosphate Farnesyltranstransferase (Adding 5 Isopentenyl Units), EC 2.5.1.90
   5 Isopentenyldiphosphate + Farnesyldiphosphate → 5 PPi + 5 H+ + Farnesylfarnesylgeraniol  (cytosol)
   Genes: cux:CUP3940_0464

9. (E)-4-hydroxy-3-methylbut-2-en-1-yl diphosphate reductase, EC 1.17.1.2
   NADPH + H+ + 1-Hydroxy-2-methyl-2-butenyl 4-diphosphate → Isopentenyldiphosphate + H2O + NADP  (cytosol)
   Genes: cux:CUP3940_0980 or thep:DYI95_005535

10. Di-Trans,Poly-Cis-Decaprenyl-Diphosphate:Isopentenyl-Diphosphate, EC 2.5.1.31
   trans,trans,cis-Geranylgeranyl diphosphate + 7 Isopentenyldiphosphate → 7 PPi + 7 H+ + Bactoprenyl diphosphate  (cytosol)
   Genes: cux:CUP3940_0768

11. 1-Deoxy-D-xylulose-5-phosphate isomeroreductase, EC 1.1.1.267
   2-C-methyl-D-erythritol4-phosphate + NADP ⇌ 1-deoxy-D-xylulose5-phosphate + NADPH + H+  (cytosol)
   Genes: cux:CUP3940_1004

Genes: cux:CUP3940_0318, cux:CUP3940_0980, thep:DYI95_005535, cux:CUP3940_1077, cux:CUP3940_1004, cux:CUP3940_0768, cux:CUP3940_0891, cux:CUP3940_1410, cux:CUP3940_0464

Subsystem: Terpenoid backbone biosynthesis